RNA degradation - Bacillus megaterium WSH-002
KEGG pathway bmh03018
Organism: Bacillus megaterium WSH-002 (Prokaryotes > Bacteria > Bacilli > Priestia)
The steps and any description are KEGG's general ones. This genome's genes are matched to them by orthology.
Class: Genetic Information Processing > Folding, sorting and degradation

Genes:
* eno (BMWSH_0228): enolase (2-phosphoglycerate dehydratase) [K01689; EC 4.2.1.11]
* pnpA (BMWSH_1082): Polyribonucleotide nucleotidyltransferase (Polynucleotide phosphorylase) [K00962; EC 2.7.7.8]
* rnr (BMWSH_0231): Ribonuclease R [K12573; EC 3.1.13.1]
* BMWSH_4489: ATP-dependent RNA helicase, DEAD/DEAH box family [K05592; EC 5.6.2.7]
* BMWSH_5011: DEAD/DEAH box helicase domain protein [K05592; EC 5.6.2.7]
* recQ1 (BMWSH_0871): ATP-dependent DNA helicase RecQ [K03654; EC 5.6.2.4]
* recQ (BMWSH_2984): ATP-dependent DNA helicase RecQ [K03654; EC 5.6.2.4]
* rho (BMWSH_0109): Putative transcription termination factor Rho [K03628]
* ymdA (BMWSH_1108): 2',3'-cyclic-nucleotide 2'-phosphodiesterase [K18682; EC 3.1.-.-]
* ymfA (BMWSH_1091): Hydrolase of the metallo-beta-lactamase superfamily-like protein [K12574; EC 3.1.-.-]
* BMWSH_3658: Beta-lactamase domain protein [K12574; EC 3.1.-.-]
* ykqC (BMWSH_3889): Hydrolase of the metallo-beta-lactamase superfamily-like protein [K12574; EC 3.1.-.-]
* pfkA (BMWSH_1235): 6-phosphofructokinase [K00850; EC 2.7.1.11]
* dnaK (BMWSH_0675): Hsp70-like protein [K04043]
* groEL (BMWSH_4981): 60 kDa chaperonin [K04077; EC 5.6.1.7]
* hfq (BMWSH_1123): Resolvase, N-terminal domain protein [K03666]
* ppk (BMWSH_3910): Polyphosphate kinase [K00937; EC 2.7.4.1]
